modelKMX_HSA (edkerk/pcSecYeastSpecies): Reactions with no subsystem (part 56 of 112)
Organism: an organism or community that the file does not name
17131 reactions and 738 genes.

- KLMA 70127 folding → r 1100 complex in the cytoplasm. r_1100_complex_formation, no gene assigned.
- KLMA 30211 folding → r 1101 2 complex in the cytoplasm. r_1101_2_complex_formation, no gene assigned.
- KLMA 40191 folding → r 1104 complex in the cytoplasm. r_1104_complex_formation, no gene assigned.
- KLMA 80312 folding → r 1105 complex in the cytoplasm. r_1105_complex_formation, no gene assigned.
- KLMA 40122 folding → r 1106 1 complex in the cytoplasm. r_1106_1_complex_formation, no gene assigned.
- KLMA 10483 folding → r 1107 1 complex in the cytoplasm. r_1107_1_complex_formation, no gene assigned.
- KLMA 20493 folding → r 1108 1 complex in the cytoplasm. r_1108_1_complex_formation, no gene assigned.
- KLMA 60301 folding → r 1108 2 complex in the cytoplasm. r_1108_2_complex_formation, no gene assigned.
- KLMA 10524 folding → r 1110 2 complex in the cytoplasm. r_1110_2_complex_formation, no gene assigned.
- KLMA 60476 folding → r 1111 2 complex in the cytoplasm. r_1111_2_complex_formation, no gene assigned.
- KLMA 10670 folding → r 1113 1 complex in the cytoplasm. r_1113_1_complex_formation, no gene assigned.
- KLMA 70371 folding → r 1119 fwd complex in the cytoplasm. r_1119_fwd_complex_formation, no gene assigned.
- KLMA 70371 folding → r 1119 rvs complex in the cytoplasm. r_1119_rvs_complex_formation, no gene assigned.
- KLMA 70102 folding → r 1120 2 fwd complex in the cytoplasm. r_1120_2_fwd_complex_formation, no gene assigned.
- KLMA 70102 folding → r 1120 2 rvs complex in the cytoplasm. r_1120_2_rvs_complex_formation, no gene assigned.
- KLMA 60413 folding → r 1121 2 complex in the cytoplasm. r_1121_2_complex_formation, no gene assigned.
- KLMA 60415 folding → r 1121 3 complex in the cytoplasm. r_1121_3_complex_formation, no gene assigned.
- KLMA 50536 folding → r 1122 complex in the cytoplasm. r_1122_complex_formation, no gene assigned.
- KLMA 60286 folding → r 1124 1 fwd complex in the cytoplasm. r_1124_1_fwd_complex_formation, no gene assigned.
- KLMA 60286 folding → r 1124 1 rvs complex in the cytoplasm. r_1124_1_rvs_complex_formation, no gene assigned.
- KLMA 80178 folding → r 1124 2 fwd complex in the cytoplasm. r_1124_2_fwd_complex_formation, no gene assigned.
- KLMA 80178 folding → r 1124 2 rvs complex in the cytoplasm. r_1124_2_rvs_complex_formation, no gene assigned.
- KLMA 60286 folding → r 1125 1 fwd complex in the cytoplasm. r_1125_1_fwd_complex_formation, no gene assigned.
- KLMA 60286 folding → r 1125 1 rvs complex in the cytoplasm. r_1125_1_rvs_complex_formation, no gene assigned.
- KLMA 80178 folding → r 1125 2 fwd complex in the cytoplasm. r_1125_2_fwd_complex_formation, no gene assigned.
- KLMA 80178 folding → r 1125 2 rvs complex in the cytoplasm. r_1125_2_rvs_complex_formation, no gene assigned.
- KLMA 30250 folding → r 1126 complex in the cytoplasm. r_1126_complex_formation, no gene assigned.
- KLMA 50217 folding → r 1127 complex in the cytoplasm. r_1127_complex_formation, no gene assigned.
- KLMA 20637 folding → r 1129 2 complex in the cytoplasm. r_1129_2_complex_formation, no gene assigned.
- KLMA 20637 folding → r 1130 2 complex in the cytoplasm. r_1130_2_complex_formation, no gene assigned.
- KLMA 20354 folding → r 1131 1 fwd complex in the cytoplasm. r_1131_1_fwd_complex_formation, no gene assigned.
- KLMA 20354 folding → r 1131 1 rvs complex in the cytoplasm. r_1131_1_rvs_complex_formation, no gene assigned.
- KLMA 80406 folding → r 1131 2 fwd complex in the cytoplasm. r_1131_2_fwd_complex_formation, no gene assigned.
- KLMA 80406 folding → r 1131 2 rvs complex in the cytoplasm. r_1131_2_rvs_complex_formation, no gene assigned.
- KLMA 40102 folding → r 1136 1 fwd complex in the cytoplasm. r_1136_1_fwd_complex_formation, no gene assigned.
- KLMA 40102 folding → r 1136 1 rvs complex in the cytoplasm. r_1136_1_rvs_complex_formation, no gene assigned.
- KLMA 40220 folding → r 1136 2 fwd complex in the cytoplasm. r_1136_2_fwd_complex_formation, no gene assigned.
- KLMA 40220 folding → r 1136 2 rvs complex in the cytoplasm. r_1136_2_rvs_complex_formation, no gene assigned.
- KLMA 80306 folding → r 1136 3 fwd complex in the cytoplasm. r_1136_3_fwd_complex_formation, no gene assigned.
- KLMA 80306 folding → r 1136 3 rvs complex in the cytoplasm. r_1136_3_rvs_complex_formation, no gene assigned.
- KLMA 50315 folding → r 1136 6 fwd complex in the cytoplasm. r_1136_6_fwd_complex_formation, no gene assigned.
- KLMA 50315 folding → r 1136 6 rvs complex in the cytoplasm. r_1136_6_rvs_complex_formation, no gene assigned.
- KLMA 40053 folding → r 1137 complex in the cytoplasm. r_1137_complex_formation, no gene assigned.
- KLMA 60439 folding → r 1138 3 complex in the cytoplasm. r_1138_3_complex_formation, no gene assigned.
- KLMA 60439 folding → r 1139 3 complex in the cytoplasm. r_1139_3_complex_formation, no gene assigned.
- KLMA 30088 folding → r 1141 1 fwd complex in the cytoplasm. r_1141_1_fwd_complex_formation, no gene assigned.
- KLMA 30088 folding → r 1141 1 rvs complex in the cytoplasm. r_1141_1_rvs_complex_formation, no gene assigned.
- KLMA 70312 folding → r 1141 2 fwd complex in the cytoplasm. r_1141_2_fwd_complex_formation, no gene assigned.
- KLMA 70312 folding → r 1141 2 rvs complex in the cytoplasm. r_1141_2_rvs_complex_formation, no gene assigned.
- KLMA 60279 folding → r 1142 complex in the cytoplasm. r_1142_complex_formation, no gene assigned.
- KLMA 30203 folding → r 1143 complex in the cytoplasm. r_1143_complex_formation, no gene assigned.
- KLMA 30203 folding → r 1144 complex in the cytoplasm. r_1144_complex_formation, no gene assigned.
- KLMA 40102 folding → r 1145 1 complex in the cytoplasm. r_1145_1_complex_formation, no gene assigned.
- KLMA 40220 folding → r 1145 2 complex in the cytoplasm. r_1145_2_complex_formation, no gene assigned.
- KLMA 80306 folding → r 1145 3 complex in the cytoplasm. r_1145_3_complex_formation, no gene assigned.
- KLMA 50315 folding → r 1145 6 complex in the cytoplasm. r_1145_6_complex_formation, no gene assigned.
- KLMA 40102 folding → r 1146 1 complex in the cytoplasm. r_1146_1_complex_formation, no gene assigned.
- KLMA 40220 folding → r 1146 2 complex in the cytoplasm. r_1146_2_complex_formation, no gene assigned.
- KLMA 80306 folding → r 1146 3 complex in the cytoplasm. r_1146_3_complex_formation, no gene assigned.
- KLMA 50315 folding → r 1146 6 complex in the cytoplasm. r_1146_6_complex_formation, no gene assigned.
- KLMA 80339 folding → r 1147 complex in the cytoplasm. r_1147_complex_formation, no gene assigned.
- KLMA 40102 folding → r 1148 1 complex in the cytoplasm. r_1148_1_complex_formation, no gene assigned.
- KLMA 40220 folding → r 1148 2 complex in the cytoplasm. r_1148_2_complex_formation, no gene assigned.
- KLMA 80306 folding → r 1148 3 complex in the cytoplasm. r_1148_3_complex_formation, no gene assigned.
- KLMA 50315 folding → r 1148 6 complex in the cytoplasm. r_1148_6_complex_formation, no gene assigned.
- KLMA 40102 folding → r 1149 1 complex in the cytoplasm. r_1149_1_complex_formation, no gene assigned.
- KLMA 40220 folding → r 1149 2 complex in the cytoplasm. r_1149_2_complex_formation, no gene assigned.
- KLMA 80306 folding → r 1149 3 complex in the cytoplasm. r_1149_3_complex_formation, no gene assigned.
- KLMA 50315 folding → r 1149 6 complex in the cytoplasm. r_1149_6_complex_formation, no gene assigned.
- KLMA 80339 folding → r 1150 complex in the cytoplasm. r_1150_complex_formation, no gene assigned.
- KLMA 20256 folding → r 1151 fwd complex in the cytoplasm. r_1151_fwd_complex_formation, no gene assigned.
- KLMA 20256 folding → r 1151 rvs complex in the cytoplasm. r_1151_rvs_complex_formation, no gene assigned.
- KLMA 40523 folding → r 1153 complex in the cytoplasm. r_1153_complex_formation, no gene assigned.
- KLMA 60412 folding → r 1154 complex in the cytoplasm. r_1154_complex_formation, no gene assigned.
- KLMA 30295 folding → r 1156 complex in the cytoplasm. r_1156_complex_formation, no gene assigned.
- KLMA 50258 folding → r 1157 1 complex in the cytoplasm. r_1157_1_complex_formation, no gene assigned.
- KLMA 50193 folding → r 1157 2 complex in the cytoplasm. r_1157_2_complex_formation, no gene assigned.
- KLMA 80142 folding → r 1158 fwd complex in the cytoplasm. r_1158_fwd_complex_formation, no gene assigned.
- KLMA 80142 folding → r 1158 rvs complex in the cytoplasm. r_1158_rvs_complex_formation, no gene assigned.
- KLMA 10458 folding → r 1159 1 fwd complex in the cytoplasm. r_1159_1_fwd_complex_formation, no gene assigned.
- KLMA 10458 folding → r 1159 1 rvs complex in the cytoplasm. r_1159_1_rvs_complex_formation, no gene assigned.
- KLMA 10592 folding → r 1159 2 fwd complex in the cytoplasm. r_1159_2_fwd_complex_formation, no gene assigned.
- KLMA 10592 folding → r 1159 2 rvs complex in the cytoplasm. r_1159_2_rvs_complex_formation, no gene assigned.
- KLMA 10783 folding → r 1160 complex in the cytoplasm. r_1160_complex_formation, no gene assigned.
- KLMA 10783 folding → r 1161 complex in the cytoplasm. r_1161_complex_formation, no gene assigned.
- KLMA 30295 folding → r 1163 complex in the cytoplasm. r_1163_complex_formation, no gene assigned.
- KLMA 30295 folding → r 1164 complex in the cytoplasm. r_1164_complex_formation, no gene assigned.
- KLMA 30295 folding → r 1165 complex in the cytoplasm. r_1165_complex_formation, no gene assigned.
- KLMA 30577 folding → r 1167 1 fwd complex in the cytoplasm. r_1167_1_fwd_complex_formation, no gene assigned.
- KLMA 30577 folding → r 1167 1 rvs complex in the cytoplasm. r_1167_1_rvs_complex_formation, no gene assigned.
- KLMA 40310 folding → r 1167 2 fwd complex in the cytoplasm. r_1167_2_fwd_complex_formation, no gene assigned.
- KLMA 40310 folding → r 1167 2 rvs complex in the cytoplasm. r_1167_2_rvs_complex_formation, no gene assigned.
- KLMA 30577 folding → r 1168 fwd complex in the cytoplasm. r_1168_fwd_complex_formation, no gene assigned.
- KLMA 30577 folding → r 1168 rvs complex in the cytoplasm. r_1168_rvs_complex_formation, no gene assigned.
- KLMA 30398 folding → r 1169 complex in the cytoplasm. r_1169_complex_formation, no gene assigned.
- KLMA 30009 folding → r 1170 complex in the cytoplasm. r_1170_complex_formation, no gene assigned.
- KLMA 70371 folding → r 1171 fwd complex in the cytoplasm. r_1171_fwd_complex_formation, no gene assigned.
- KLMA 70371 folding → r 1171 rvs complex in the cytoplasm. r_1171_rvs_complex_formation, no gene assigned.
- KLMA 60131 folding → r 1172 1 complex in the cytoplasm. r_1172_1_complex_formation, no gene assigned.
- KLMA 30088 folding → r 1175 1 fwd complex in the cytoplasm. r_1175_1_fwd_complex_formation, no gene assigned.
- KLMA 30088 folding → r 1175 1 rvs complex in the cytoplasm. r_1175_1_rvs_complex_formation, no gene assigned.
- KLMA 70312 folding → r 1175 2 fwd complex in the cytoplasm. r_1175_2_fwd_complex_formation, no gene assigned.
- KLMA 70312 folding → r 1175 2 rvs complex in the cytoplasm. r_1175_2_rvs_complex_formation, no gene assigned.
- KLMA 80301 folding → r 1180 2 complex in the cytoplasm. r_1180_2_complex_formation, no gene assigned.
- KLMA 20604 folding → r 1183 complex in the cytoplasm. r_1183_complex_formation, no gene assigned.
- KLMA 20604 folding → r 1184 complex in the cytoplasm. r_1184_complex_formation, no gene assigned.
- KLMA 40301 folding → r 1185 fwd complex in the cytoplasm. r_1185_fwd_complex_formation, no gene assigned.
- KLMA 40301 folding → r 1185 rvs complex in the cytoplasm. r_1185_rvs_complex_formation, no gene assigned.
- KLMA 20288 folding → r 1186 complex in the cytoplasm. r_1186_complex_formation, no gene assigned.
- KLMA 70044 folding → r 1187 complex in the cytoplasm. r_1187_complex_formation, no gene assigned.
- KLMA 60423 folding → r 1188 fwd complex in the cytoplasm. r_1188_fwd_complex_formation, no gene assigned.
- KLMA 60423 folding → r 1188 rvs complex in the cytoplasm. r_1188_rvs_complex_formation, no gene assigned.
- KLMA 30009 folding → r 1189 complex in the cytoplasm. r_1189_complex_formation, no gene assigned.
- KLMA 10683 folding → r 1190 fwd complex in the cytoplasm. r_1190_fwd_complex_formation, no gene assigned.
- KLMA 10683 folding → r 1190 rvs complex in the cytoplasm. r_1190_rvs_complex_formation, no gene assigned.
- KLMA 30024 folding → r 1195 complex in the cytoplasm. r_1195_complex_formation, no gene assigned.
- KLMA 30024 folding → r 1196 complex in the cytoplasm. r_1196_complex_formation, no gene assigned.
- KLMA 10677 folding → r 1197 complex in the cytoplasm. r_1197_complex_formation, no gene assigned.
- KLMA 30602 folding → r 1201 1 complex in the cytoplasm. r_1201_1_complex_formation, no gene assigned.
- KLMA 50533 folding → r 1201 2 complex in the cytoplasm. r_1201_2_complex_formation, no gene assigned.
- KLMA 60075 folding → r 1202 complex in the cytoplasm. r_1202_complex_formation, no gene assigned.
- KLMA 50315 folding → r 1205 1 complex in the cytoplasm. r_1205_1_complex_formation, no gene assigned.
- KLMA 50315 folding → r 1206 1 complex in the cytoplasm. r_1206_1_complex_formation, no gene assigned.
- KLMA 40290 folding → r 1207 fwd complex in the cytoplasm. r_1207_fwd_complex_formation, no gene assigned.
- KLMA 40290 folding → r 1207 rvs complex in the cytoplasm. r_1207_rvs_complex_formation, no gene assigned.
- KLMA 40290 folding → r 1208 fwd complex in the cytoplasm. r_1208_fwd_complex_formation, no gene assigned.
- KLMA 40290 folding → r 1208 rvs complex in the cytoplasm. r_1208_rvs_complex_formation, no gene assigned.
- KLMA 70371 folding → r 1211 complex in the cytoplasm. r_1211_complex_formation, no gene assigned.
- KLMA 70371 folding → r 1212 fwd complex in the cytoplasm. r_1212_fwd_complex_formation, no gene assigned.
- KLMA 70371 folding → r 1212 rvs complex in the cytoplasm. r_1212_rvs_complex_formation, no gene assigned.
- KLMA 80317 folding → r 1217 fwd complex in the cytoplasm. r_1217_fwd_complex_formation, no gene assigned.
- KLMA 80317 folding → r 1217 rvs complex in the cytoplasm. r_1217_rvs_complex_formation, no gene assigned.
- KLMA 20459 folding → r 1510 3 fwd complex in the cytoplasm. r_1510_3_fwd_complex_formation, no gene assigned.
- KLMA 20459 folding → r 1510 3 rvs complex in the cytoplasm. r_1510_3_rvs_complex_formation, no gene assigned.
- KLMA 80367 folding → r 1510 4 fwd complex in the cytoplasm. r_1510_4_fwd_complex_formation, no gene assigned.
- KLMA 80367 folding → r 1510 4 rvs complex in the cytoplasm. r_1510_4_rvs_complex_formation, no gene assigned.
- KLMA 50592 folding → r 1510 5 fwd complex in the cytoplasm. r_1510_5_fwd_complex_formation, no gene assigned.
- KLMA 50592 folding → r 1510 5 rvs complex in the cytoplasm. r_1510_5_rvs_complex_formation, no gene assigned.
- KLMA 20459 folding → r 1511 4 fwd complex in the cytoplasm. r_1511_4_fwd_complex_formation, no gene assigned.
- KLMA 20459 folding → r 1511 4 rvs complex in the cytoplasm. r_1511_4_rvs_complex_formation, no gene assigned.
- KLMA 80367 folding → r 1511 5 fwd complex in the cytoplasm. r_1511_5_fwd_complex_formation, no gene assigned.
- KLMA 80367 folding → r 1511 5 rvs complex in the cytoplasm. r_1511_5_rvs_complex_formation, no gene assigned.
- KLMA 50592 folding → r 1511 6 fwd complex in the cytoplasm. r_1511_6_fwd_complex_formation, no gene assigned.
- KLMA 50592 folding → r 1511 6 rvs complex in the cytoplasm. r_1511_6_rvs_complex_formation, no gene assigned.
- KLMA 20459 folding → r 1512 4 fwd complex in the cytoplasm. r_1512_4_fwd_complex_formation, no gene assigned.
- KLMA 20459 folding → r 1512 4 rvs complex in the cytoplasm. r_1512_4_rvs_complex_formation, no gene assigned.
- KLMA 80367 folding → r 1512 5 fwd complex in the cytoplasm. r_1512_5_fwd_complex_formation, no gene assigned.
- KLMA 80367 folding → r 1512 5 rvs complex in the cytoplasm. r_1512_5_rvs_complex_formation, no gene assigned.
- KLMA 50592 folding → r 1512 6 fwd complex in the cytoplasm. r_1512_6_fwd_complex_formation, no gene assigned.
- KLMA 50592 folding → r 1512 6 rvs complex in the cytoplasm. r_1512_6_rvs_complex_formation, no gene assigned.
- KLMA 20459 folding → r 1517 4 fwd complex in the cytoplasm. r_1517_4_fwd_complex_formation, no gene assigned.
- KLMA 20459 folding → r 1517 4 rvs complex in the cytoplasm. r_1517_4_rvs_complex_formation, no gene assigned.
- KLMA 80367 folding → r 1517 5 fwd complex in the cytoplasm. r_1517_5_fwd_complex_formation, no gene assigned.
- KLMA 80367 folding → r 1517 5 rvs complex in the cytoplasm. r_1517_5_rvs_complex_formation, no gene assigned.
- KLMA 50592 folding → r 1517 6 fwd complex in the cytoplasm. r_1517_6_fwd_complex_formation, no gene assigned.
- KLMA 50592 folding → r 1517 6 rvs complex in the cytoplasm. r_1517_6_rvs_complex_formation, no gene assigned.
- KLMA 20459 folding → r 1518 4 fwd complex in the cytoplasm. r_1518_4_fwd_complex_formation, no gene assigned.
- KLMA 20459 folding → r 1518 4 rvs complex in the cytoplasm. r_1518_4_rvs_complex_formation, no gene assigned.
- KLMA 80367 folding → r 1518 5 fwd complex in the cytoplasm. r_1518_5_fwd_complex_formation, no gene assigned.
- KLMA 80367 folding → r 1518 5 rvs complex in the cytoplasm. r_1518_5_rvs_complex_formation, no gene assigned.
- KLMA 50592 folding → r 1518 6 fwd complex in the cytoplasm. r_1518_6_fwd_complex_formation, no gene assigned.
- KLMA 50592 folding → r 1518 6 rvs complex in the cytoplasm. r_1518_6_rvs_complex_formation, no gene assigned.
- KLMA 20459 folding → r 1519 3 fwd complex in the cytoplasm. r_1519_3_fwd_complex_formation, no gene assigned.
- KLMA 20459 folding → r 1519 3 rvs complex in the cytoplasm. r_1519_3_rvs_complex_formation, no gene assigned.
- KLMA 80367 folding → r 1519 4 fwd complex in the cytoplasm. r_1519_4_fwd_complex_formation, no gene assigned.
- KLMA 80367 folding → r 1519 4 rvs complex in the cytoplasm. r_1519_4_rvs_complex_formation, no gene assigned.
- KLMA 50592 folding → r 1519 5 fwd complex in the cytoplasm. r_1519_5_fwd_complex_formation, no gene assigned.
- KLMA 50592 folding → r 1519 5 rvs complex in the cytoplasm. r_1519_5_rvs_complex_formation, no gene assigned.
- KLMA 20459 folding → r 1528 3 fwd complex in the cytoplasm. r_1528_3_fwd_complex_formation, no gene assigned.
- KLMA 20459 folding → r 1528 3 rvs complex in the cytoplasm. r_1528_3_rvs_complex_formation, no gene assigned.
- KLMA 80367 folding → r 1528 4 fwd complex in the cytoplasm. r_1528_4_fwd_complex_formation, no gene assigned.
- KLMA 80367 folding → r 1528 4 rvs complex in the cytoplasm. r_1528_4_rvs_complex_formation, no gene assigned.
- KLMA 50592 folding → r 1528 5 fwd complex in the cytoplasm. r_1528_5_fwd_complex_formation, no gene assigned.
- KLMA 50592 folding → r 1528 5 rvs complex in the cytoplasm. r_1528_5_rvs_complex_formation, no gene assigned.
- KLMA 20459 folding → r 1544 3 fwd complex in the cytoplasm. r_1544_3_fwd_complex_formation, no gene assigned.
- KLMA 20459 folding → r 1544 3 rvs complex in the cytoplasm. r_1544_3_rvs_complex_formation, no gene assigned.
- KLMA 80367 folding → r 1544 4 fwd complex in the cytoplasm. r_1544_4_fwd_complex_formation, no gene assigned.
- KLMA 80367 folding → r 1544 4 rvs complex in the cytoplasm. r_1544_4_rvs_complex_formation, no gene assigned.
- KLMA 50592 folding → r 1544 5 fwd complex in the cytoplasm. r_1544_5_fwd_complex_formation, no gene assigned.
- KLMA 50592 folding → r 1544 5 rvs complex in the cytoplasm. r_1544_5_rvs_complex_formation, no gene assigned.
- KLMA 80367 folding → r 1554 10 fwd complex in the cytoplasm. r_1554_10_fwd_complex_formation, no gene assigned.
- KLMA 80367 folding → r 1554 10 rvs complex in the cytoplasm. r_1554_10_rvs_complex_formation, no gene assigned.
- KLMA 50592 folding → r 1554 11 fwd complex in the cytoplasm. r_1554_11_fwd_complex_formation, no gene assigned.
- KLMA 50592 folding → r 1554 11 rvs complex in the cytoplasm. r_1554_11_rvs_complex_formation, no gene assigned.
- KLMA 20459 folding → r 1554 9 fwd complex in the cytoplasm. r_1554_9_fwd_complex_formation, no gene assigned.
- KLMA 20459 folding → r 1554 9 rvs complex in the cytoplasm. r_1554_9_rvs_complex_formation, no gene assigned.
- KLMA 20459 folding → r 1565 3 fwd complex in the cytoplasm. r_1565_3_fwd_complex_formation, no gene assigned.
- KLMA 20459 folding → r 1565 3 rvs complex in the cytoplasm. r_1565_3_rvs_complex_formation, no gene assigned.
- KLMA 80367 folding → r 1565 4 fwd complex in the cytoplasm. r_1565_4_fwd_complex_formation, no gene assigned.
- KLMA 80367 folding → r 1565 4 rvs complex in the cytoplasm. r_1565_4_rvs_complex_formation, no gene assigned.
- KLMA 50592 folding → r 1565 5 fwd complex in the cytoplasm. r_1565_5_fwd_complex_formation, no gene assigned.
- KLMA 50592 folding → r 1565 5 rvs complex in the cytoplasm. r_1565_5_rvs_complex_formation, no gene assigned.
- KLMA 20459 folding → r 1566 4 fwd complex in the cytoplasm. r_1566_4_fwd_complex_formation, no gene assigned.
- KLMA 20459 folding → r 1566 4 rvs complex in the cytoplasm. r_1566_4_rvs_complex_formation, no gene assigned.
- KLMA 80367 folding → r 1566 5 fwd complex in the cytoplasm. r_1566_5_fwd_complex_formation, no gene assigned.
- KLMA 80367 folding → r 1566 5 rvs complex in the cytoplasm. r_1566_5_rvs_complex_formation, no gene assigned.
- KLMA 50592 folding → r 1566 6 fwd complex in the cytoplasm. r_1566_6_fwd_complex_formation, no gene assigned.
- KLMA 50592 folding → r 1566 6 rvs complex in the cytoplasm. r_1566_6_rvs_complex_formation, no gene assigned.
- KLMA 20459 folding → r 1570 3 fwd complex in the cytoplasm. r_1570_3_fwd_complex_formation, no gene assigned.
- KLMA 20459 folding → r 1570 3 rvs complex in the cytoplasm. r_1570_3_rvs_complex_formation, no gene assigned.
- KLMA 80367 folding → r 1570 4 fwd complex in the cytoplasm. r_1570_4_fwd_complex_formation, no gene assigned.
- KLMA 80367 folding → r 1570 4 rvs complex in the cytoplasm. r_1570_4_rvs_complex_formation, no gene assigned.
- KLMA 50592 folding → r 1570 5 fwd complex in the cytoplasm. r_1570_5_fwd_complex_formation, no gene assigned.
- KLMA 50592 folding → r 1570 5 rvs complex in the cytoplasm. r_1570_5_rvs_complex_formation, no gene assigned.
- KLMA 20459 folding → r 1571 3 fwd complex in the cytoplasm. r_1571_3_fwd_complex_formation, no gene assigned.
- KLMA 20459 folding → r 1571 3 rvs complex in the cytoplasm. r_1571_3_rvs_complex_formation, no gene assigned.
- KLMA 80367 folding → r 1571 4 fwd complex in the cytoplasm. r_1571_4_fwd_complex_formation, no gene assigned.
- KLMA 80367 folding → r 1571 4 rvs complex in the cytoplasm. r_1571_4_rvs_complex_formation, no gene assigned.
- KLMA 50592 folding → r 1571 5 fwd complex in the cytoplasm. r_1571_5_fwd_complex_formation, no gene assigned.
- KLMA 50592 folding → r 1571 5 rvs complex in the cytoplasm. r_1571_5_rvs_complex_formation, no gene assigned.
- KLMA 20459 folding → r 1573 2 fwd complex in the cytoplasm. r_1573_2_fwd_complex_formation, no gene assigned.
- KLMA 20459 folding → r 1573 2 rvs complex in the cytoplasm. r_1573_2_rvs_complex_formation, no gene assigned.
- KLMA 80367 folding → r 1573 3 fwd complex in the cytoplasm. r_1573_3_fwd_complex_formation, no gene assigned.
- KLMA 80367 folding → r 1573 3 rvs complex in the cytoplasm. r_1573_3_rvs_complex_formation, no gene assigned.
- KLMA 50592 folding → r 1573 4 fwd complex in the cytoplasm. r_1573_4_fwd_complex_formation, no gene assigned.
- KLMA 50592 folding → r 1573 4 rvs complex in the cytoplasm. r_1573_4_rvs_complex_formation, no gene assigned.
- KLMA 20459 folding → r 1580 3 fwd complex in the cytoplasm. r_1580_3_fwd_complex_formation, no gene assigned.
- KLMA 20459 folding → r 1580 3 rvs complex in the cytoplasm. r_1580_3_rvs_complex_formation, no gene assigned.
- KLMA 80367 folding → r 1580 4 fwd complex in the cytoplasm. r_1580_4_fwd_complex_formation, no gene assigned.
- KLMA 80367 folding → r 1580 4 rvs complex in the cytoplasm. r_1580_4_rvs_complex_formation, no gene assigned.
- KLMA 50592 folding → r 1580 5 fwd complex in the cytoplasm. r_1580_5_fwd_complex_formation, no gene assigned.
- KLMA 50592 folding → r 1580 5 rvs complex in the cytoplasm. r_1580_5_rvs_complex_formation, no gene assigned.
- KLMA 20459 folding → r 1608 5 fwd complex in the cytoplasm. r_1608_5_fwd_complex_formation, no gene assigned.
- KLMA 20459 folding → r 1608 5 rvs complex in the cytoplasm. r_1608_5_rvs_complex_formation, no gene assigned.
- KLMA 80367 folding → r 1608 6 fwd complex in the cytoplasm. r_1608_6_fwd_complex_formation, no gene assigned.
- KLMA 80367 folding → r 1608 6 rvs complex in the cytoplasm. r_1608_6_rvs_complex_formation, no gene assigned.
- KLMA 50592 folding → r 1608 7 fwd complex in the cytoplasm. r_1608_7_fwd_complex_formation, no gene assigned.
- KLMA 50592 folding → r 1608 7 rvs complex in the cytoplasm. r_1608_7_rvs_complex_formation, no gene assigned.
- KLMA 20459 folding → r 1610 3 fwd complex in the cytoplasm. r_1610_3_fwd_complex_formation, no gene assigned.
- KLMA 20459 folding → r 1610 3 rvs complex in the cytoplasm. r_1610_3_rvs_complex_formation, no gene assigned.
- KLMA 80367 folding → r 1610 4 fwd complex in the cytoplasm. r_1610_4_fwd_complex_formation, no gene assigned.
- KLMA 80367 folding → r 1610 4 rvs complex in the cytoplasm. r_1610_4_rvs_complex_formation, no gene assigned.
- KLMA 50592 folding → r 1610 5 fwd complex in the cytoplasm. r_1610_5_fwd_complex_formation, no gene assigned.
- KLMA 50592 folding → r 1610 5 rvs complex in the cytoplasm. r_1610_5_rvs_complex_formation, no gene assigned.
- KLMA 20459 folding → r 1624 2 fwd complex in the cytoplasm. r_1624_2_fwd_complex_formation, no gene assigned.
- KLMA 20459 folding → r 1624 2 rvs complex in the cytoplasm. r_1624_2_rvs_complex_formation, no gene assigned.
- KLMA 80367 folding → r 1624 3 fwd complex in the cytoplasm. r_1624_3_fwd_complex_formation, no gene assigned.
- KLMA 80367 folding → r 1624 3 rvs complex in the cytoplasm. r_1624_3_rvs_complex_formation, no gene assigned.
- KLMA 50592 folding → r 1624 4 fwd complex in the cytoplasm. r_1624_4_fwd_complex_formation, no gene assigned.
- KLMA 50592 folding → r 1624 4 rvs complex in the cytoplasm. r_1624_4_rvs_complex_formation, no gene assigned.
- KLMA 50592 folding → r 1631 10 fwd complex in the cytoplasm. r_1631_10_fwd_complex_formation, no gene assigned.
- KLMA 50592 folding → r 1631 10 rvs complex in the cytoplasm. r_1631_10_rvs_complex_formation, no gene assigned.
- KLMA 20459 folding → r 1631 8 fwd complex in the cytoplasm. r_1631_8_fwd_complex_formation, no gene assigned.
- KLMA 20459 folding → r 1631 8 rvs complex in the cytoplasm. r_1631_8_rvs_complex_formation, no gene assigned.
- KLMA 80367 folding → r 1631 9 fwd complex in the cytoplasm. r_1631_9_fwd_complex_formation, no gene assigned.
- KLMA 80367 folding → r 1631 9 rvs complex in the cytoplasm. r_1631_9_rvs_complex_formation, no gene assigned.
- KLMA 20459 folding → r 1639 3 fwd complex in the cytoplasm. r_1639_3_fwd_complex_formation, no gene assigned.
- KLMA 20459 folding → r 1639 3 rvs complex in the cytoplasm. r_1639_3_rvs_complex_formation, no gene assigned.
- KLMA 80367 folding → r 1639 4 fwd complex in the cytoplasm. r_1639_4_fwd_complex_formation, no gene assigned.
- KLMA 80367 folding → r 1639 4 rvs complex in the cytoplasm. r_1639_4_rvs_complex_formation, no gene assigned.
- KLMA 50592 folding → r 1639 5 fwd complex in the cytoplasm. r_1639_5_fwd_complex_formation, no gene assigned.
- KLMA 50592 folding → r 1639 5 rvs complex in the cytoplasm. r_1639_5_rvs_complex_formation, no gene assigned.
- KLMA 20459 folding → r 1646 3 fwd complex in the cytoplasm. r_1646_3_fwd_complex_formation, no gene assigned.
- KLMA 20459 folding → r 1646 3 rvs complex in the cytoplasm. r_1646_3_rvs_complex_formation, no gene assigned.
- KLMA 80367 folding → r 1646 4 fwd complex in the cytoplasm. r_1646_4_fwd_complex_formation, no gene assigned.
- KLMA 80367 folding → r 1646 4 rvs complex in the cytoplasm. r_1646_4_rvs_complex_formation, no gene assigned.
- KLMA 50592 folding → r 1646 5 fwd complex in the cytoplasm. r_1646_5_fwd_complex_formation, no gene assigned.
- KLMA 50592 folding → r 1646 5 rvs complex in the cytoplasm. r_1646_5_rvs_complex_formation, no gene assigned.
- KLMA 20459 folding → r 1653 3 fwd complex in the cytoplasm. r_1653_3_fwd_complex_formation, no gene assigned.
- KLMA 20459 folding → r 1653 3 rvs complex in the cytoplasm. r_1653_3_rvs_complex_formation, no gene assigned.
- KLMA 80367 folding → r 1653 4 fwd complex in the cytoplasm. r_1653_4_fwd_complex_formation, no gene assigned.
- KLMA 80367 folding → r 1653 4 rvs complex in the cytoplasm. r_1653_4_rvs_complex_formation, no gene assigned.
- KLMA 50592 folding → r 1653 5 fwd complex in the cytoplasm. r_1653_5_fwd_complex_formation, no gene assigned.
- KLMA 50592 folding → r 1653 5 rvs complex in the cytoplasm. r_1653_5_rvs_complex_formation, no gene assigned.
- KLMA 20459 folding → r 1668 4 fwd complex in the cytoplasm. r_1668_4_fwd_complex_formation, no gene assigned.
- KLMA 20459 folding → r 1668 4 rvs complex in the cytoplasm. r_1668_4_rvs_complex_formation, no gene assigned.
- KLMA 80367 folding → r 1668 5 fwd complex in the cytoplasm. r_1668_5_fwd_complex_formation, no gene assigned.
- KLMA 80367 folding → r 1668 5 rvs complex in the cytoplasm. r_1668_5_rvs_complex_formation, no gene assigned.
- KLMA 50592 folding → r 1668 6 fwd complex in the cytoplasm. r_1668_6_fwd_complex_formation, no gene assigned.
- KLMA 50592 folding → r 1668 6 rvs complex in the cytoplasm. r_1668_6_rvs_complex_formation, no gene assigned.
- KLMA 20459 folding → r 1673 2 fwd complex in the cytoplasm. r_1673_2_fwd_complex_formation, no gene assigned.
- KLMA 20459 folding → r 1673 2 rvs complex in the cytoplasm. r_1673_2_rvs_complex_formation, no gene assigned.
- KLMA 80367 folding → r 1673 3 fwd complex in the cytoplasm. r_1673_3_fwd_complex_formation, no gene assigned.
- KLMA 80367 folding → r 1673 3 rvs complex in the cytoplasm. r_1673_3_rvs_complex_formation, no gene assigned.
- KLMA 50592 folding → r 1673 4 fwd complex in the cytoplasm. r_1673_4_fwd_complex_formation, no gene assigned.
- KLMA 50592 folding → r 1673 4 rvs complex in the cytoplasm. r_1673_4_rvs_complex_formation, no gene assigned.
- KLMA 20459 folding → r 1678 3 fwd complex in the cytoplasm. r_1678_3_fwd_complex_formation, no gene assigned.
- KLMA 20459 folding → r 1678 3 rvs complex in the cytoplasm. r_1678_3_rvs_complex_formation, no gene assigned.
- KLMA 80367 folding → r 1678 4 fwd complex in the cytoplasm. r_1678_4_fwd_complex_formation, no gene assigned.
- KLMA 80367 folding → r 1678 4 rvs complex in the cytoplasm. r_1678_4_rvs_complex_formation, no gene assigned.
- KLMA 50592 folding → r 1678 5 fwd complex in the cytoplasm. r_1678_5_fwd_complex_formation, no gene assigned.
- KLMA 50592 folding → r 1678 5 rvs complex in the cytoplasm. r_1678_5_rvs_complex_formation, no gene assigned.
- KLMA 20459 folding → r 1687 3 fwd complex in the cytoplasm. r_1687_3_fwd_complex_formation, no gene assigned.
- KLMA 20459 folding → r 1687 3 rvs complex in the cytoplasm. r_1687_3_rvs_complex_formation, no gene assigned.
- KLMA 80367 folding → r 1687 4 fwd complex in the cytoplasm. r_1687_4_fwd_complex_formation, no gene assigned.
- KLMA 80367 folding → r 1687 4 rvs complex in the cytoplasm. r_1687_4_rvs_complex_formation, no gene assigned.
- KLMA 50592 folding → r 1687 5 fwd complex in the cytoplasm. r_1687_5_fwd_complex_formation, no gene assigned.
- KLMA 50592 folding → r 1687 5 rvs complex in the cytoplasm. r_1687_5_rvs_complex_formation, no gene assigned.
- KLMA 20459 folding → r 1695 2 fwd complex in the cytoplasm. r_1695_2_fwd_complex_formation, no gene assigned.
- KLMA 20459 folding → r 1695 2 rvs complex in the cytoplasm. r_1695_2_rvs_complex_formation, no gene assigned.
- KLMA 80367 folding → r 1695 3 fwd complex in the cytoplasm. r_1695_3_fwd_complex_formation, no gene assigned.
- KLMA 80367 folding → r 1695 3 rvs complex in the cytoplasm. r_1695_3_rvs_complex_formation, no gene assigned.
- KLMA 50592 folding → r 1695 4 fwd complex in the cytoplasm. r_1695_4_fwd_complex_formation, no gene assigned.
- KLMA 50592 folding → r 1695 4 rvs complex in the cytoplasm. r_1695_4_rvs_complex_formation, no gene assigned.
- KLMA 20459 folding → r 1700 4 fwd complex in the cytoplasm. r_1700_4_fwd_complex_formation, no gene assigned.
- KLMA 20459 folding → r 1700 4 rvs complex in the cytoplasm. r_1700_4_rvs_complex_formation, no gene assigned.
- KLMA 80367 folding → r 1700 5 fwd complex in the cytoplasm. r_1700_5_fwd_complex_formation, no gene assigned.
- KLMA 80367 folding → r 1700 5 rvs complex in the cytoplasm. r_1700_5_rvs_complex_formation, no gene assigned.
- KLMA 50592 folding → r 1700 6 fwd complex in the cytoplasm. r_1700_6_fwd_complex_formation, no gene assigned.
- KLMA 50592 folding → r 1700 6 rvs complex in the cytoplasm. r_1700_6_rvs_complex_formation, no gene assigned.
- KLMA 20459 folding → r 1702 3 fwd complex in the cytoplasm. r_1702_3_fwd_complex_formation, no gene assigned.
- KLMA 20459 folding → r 1702 3 rvs complex in the cytoplasm. r_1702_3_rvs_complex_formation, no gene assigned.
- KLMA 80367 folding → r 1702 4 fwd complex in the cytoplasm. r_1702_4_fwd_complex_formation, no gene assigned.
- KLMA 80367 folding → r 1702 4 rvs complex in the cytoplasm. r_1702_4_rvs_complex_formation, no gene assigned.
- KLMA 50592 folding → r 1702 5 fwd complex in the cytoplasm. r_1702_5_fwd_complex_formation, no gene assigned.
- KLMA 50592 folding → r 1702 5 rvs complex in the cytoplasm. r_1702_5_rvs_complex_formation, no gene assigned.
- KLMA 20459 folding → r 1706 2 fwd complex in the cytoplasm. r_1706_2_fwd_complex_formation, no gene assigned.
- KLMA 20459 folding → r 1706 2 rvs complex in the cytoplasm. r_1706_2_rvs_complex_formation, no gene assigned.
- KLMA 80367 folding → r 1706 3 fwd complex in the cytoplasm. r_1706_3_fwd_complex_formation, no gene assigned.
- KLMA 80367 folding → r 1706 3 rvs complex in the cytoplasm. r_1706_3_rvs_complex_formation, no gene assigned.
- KLMA 50592 folding → r 1706 4 fwd complex in the cytoplasm. r_1706_4_fwd_complex_formation, no gene assigned.
- KLMA 50592 folding → r 1706 4 rvs complex in the cytoplasm. r_1706_4_rvs_complex_formation, no gene assigned.
- KLMA 20459 folding → r 1708 5 fwd complex in the cytoplasm. r_1708_5_fwd_complex_formation, no gene assigned.
- KLMA 20459 folding → r 1708 5 rvs complex in the cytoplasm. r_1708_5_rvs_complex_formation, no gene assigned.
- KLMA 80367 folding → r 1708 6 fwd complex in the cytoplasm. r_1708_6_fwd_complex_formation, no gene assigned.
- KLMA 80367 folding → r 1708 6 rvs complex in the cytoplasm. r_1708_6_rvs_complex_formation, no gene assigned.
- KLMA 50592 folding → r 1708 7 fwd complex in the cytoplasm. r_1708_7_fwd_complex_formation, no gene assigned.
- KLMA 50592 folding → r 1708 7 rvs complex in the cytoplasm. r_1708_7_rvs_complex_formation, no gene assigned.
- KLMA 20459 folding → r 1719 3 fwd complex in the cytoplasm. r_1719_3_fwd_complex_formation, no gene assigned.
- KLMA 20459 folding → r 1719 3 rvs complex in the cytoplasm. r_1719_3_rvs_complex_formation, no gene assigned.
- KLMA 80367 folding → r 1719 4 fwd complex in the cytoplasm. r_1719_4_fwd_complex_formation, no gene assigned.
- KLMA 80367 folding → r 1719 4 rvs complex in the cytoplasm. r_1719_4_rvs_complex_formation, no gene assigned.
- KLMA 50592 folding → r 1719 5 fwd complex in the cytoplasm. r_1719_5_fwd_complex_formation, no gene assigned.
- KLMA 50592 folding → r 1719 5 rvs complex in the cytoplasm. r_1719_5_rvs_complex_formation, no gene assigned.
- KLMA 10458 peptide → KLMA 10458 folding in the cytoplasm. KLMA_10458 folding into c, no gene assigned.
- KLMA 10458 folding → KLMA 10458 misfolding in the cytoplasm. KLMA_10458 Misfolding, no gene assigned.
- KLMA 10458 misfolding → KLMA 10458 subunit in the cytoplasm. KLMA_10458 Misfolding, no gene assigned.
- 523 ATP + 523 H2O + KLMA 10458 subunit → 523 H+ + 523 ADP + 523 phosphate + 33 L-glycine + 17 L-serine + 35 L-glutamate + 12 L-glutamine + 20 L-aspartate + 30 L-alanine + 23 L-asparagine + 21 L-arginine + 21 L-threonine + 8 L-tryptophan + 7 L-methionine + 27 L-leucine + 22 L-valine + 25 L-isoleucine + 33 L-lysine + 24 L-proline + 4 L-histidine + 17 L-phenylalanine + 25 L-tyrosine in the cytoplasm. r_KLMA_10458_subunit_degradation, no gene assigned.
- KLMA 10462 peptide → KLMA 10462 folding in the cytoplasm. KLMA_10462 folding into c, no gene assigned.
- KLMA 10462 folding → KLMA 10462 misfolding in the cytoplasm. KLMA_10462 Misfolding, no gene assigned.
- KLMA 10462 misfolding → KLMA 10462 subunit in the cytoplasm. KLMA_10462 Misfolding, no gene assigned.
- 568 ATP + 568 H2O + KLMA 10462 subunit → 568 H+ + 568 ADP + 568 phosphate + 36 L-glycine + 32 L-serine + 29 L-glutamate + 11 L-glutamine + 26 L-aspartate + 55 L-alanine + 22 L-asparagine + 12 L-arginine + 19 L-threonine + L-cysteine + 5 L-tryptophan + 8 L-methionine + 45 L-leucine + 32 L-valine + 22 L-isoleucine + 36 L-lysine + 15 L-proline + 8 L-histidine + 13 L-phenylalanine + 11 L-tyrosine in the cytoplasm. r_KLMA_10462_subunit_degradation, no gene assigned.
- KLMA 10464 peptide → KLMA 10464 folding in the cytoplasm. KLMA_10464 folding into c, no gene assigned.
- KLMA 10464 folding → KLMA 10464 misfolding in the cytoplasm. KLMA_10464 Misfolding, no gene assigned.
- KLMA 10464 misfolding → KLMA 10464 subunit in the cytoplasm. KLMA_10464 Misfolding, no gene assigned.
- 551 ATP + 551 H2O + KLMA 10464 subunit → 551 H+ + 551 ADP + 551 phosphate + 28 L-glycine + 26 L-serine + 24 L-glutamate + 25 L-glutamine + 24 L-aspartate + 33 L-alanine + 20 L-asparagine + 18 L-arginine + 24 L-threonine + 4 L-cysteine + 10 L-tryptophan + 4 L-methionine + 34 L-leucine + 36 L-valine + 24 L-isoleucine + 20 L-lysine + 25 L-proline + 10 L-histidine + 16 L-phenylalanine + 20 L-tyrosine in the cytoplasm. r_KLMA_10464_subunit_degradation, no gene assigned.
- KLMA 10468 peptide → KLMA 10468 folding in the cytoplasm. KLMA_10468 folding into c, no gene assigned.